output_orthofinder_from_ec042 (PaulineGHG/aucomana): dipicolinate biosynthesis
Organism: an organism or community that the file does not name
3 reactions and 5 genes.

reaction | equation | compartment | EC | gene rule | PMID
ASPARTATE-SEMIALDEHYDE-DEHYDROGENASE-RXN: aspartate-semialdehyde dehydrogenase | NADP+ + L-aspartate 4-semialdehyde + phosphate <=> L-aspartyl-4-phosphate + NADPH + H+ | cytosol | - | UTI89_C3942 | -
ASPARTATEKIN-RXN: bifunctional aspartokinase/homoserine dehydrogenase II] | L-aspartate + ATP => L-aspartyl-4-phosphate + ADP | cytosol | - | (UTI89_C4525) or (UTI89_C4592) or (UTI89_C0002) | -
DIHYDRODIPICSYN-RXN: dihydrodipicolinate synthase | pyruvate + L-aspartate 4-semialdehyde => (2S,4S)-4-hydroxy-2,3,4,5-tetrahydrodipicolinate + H2O + H+ | cytosol | - | UTI89_C2805 | -

Genes: UTI89_C3942, UTI89_C4525, UTI89_C4592, UTI89_C0002, UTI89_C2805